AGORA2 Streptococcus infantis SK1076: Purine catabolism
Organism: Streptococcus infantis SK1076
13 reactions and 17 genes.

- 5-amino-1-(5-phospho-D-ribosyl)imidazole-4-carboxylate + H+ -> 5-amino-1-(5-phospho-D-ribosyl)imidazole + CO2 in the cytosol. 5aizc decarboxylase (EC 4.1.1.21), encoded by (HMPREF9967_RS08815 and HMPREF9967_RS08810) or HMPREF9967_RS08810 or HMPREF9967_RS08815.
- 5-Hydroxyisourate + H2O <-> 5-Hydroxy-2-oxo-4-ureido-2,5-dihydro-1H-imidazole-5-carboxylate + H+ in the cytosol. 5-Hydroxyisourate amidohydrolase, encoded by HMPREF9967_RS07775 or WP_006150730.1.
- Nebularine + phosphate <-> Purine + alpha-D-Ribose 1-phosphate in the cytosol. Purine nucleoside:orthophosphate ribosyltransferase, encoded by WP_006151192.1 or WP_006151217.1.
- Guanosine + phosphate <-> Guanine + alpha-D-Ribose 1-phosphate in the cytosol. Purine-Nucleoside Phosphorylase (Guanosine) (EC 2.4.2.1, 2.4.2.15), encoded by (HMPREF9967_RS10465 or HMPREF9967_RS10480) or (WP_006151192.1 or WP_006151217.1).
- Deoxyguanosine + phosphate <-> 2-Deoxy-D-ribose 1-phosphate + Guanine in the cytosol. Purine-Nucleoside Phosphorylase (Deoxyguanosine) (EC 2.4.2.1, 2.4.2.4), encoded by (HMPREF9967_RS10465 or HMPREF9967_RS10480) or (WP_006151192.1 or WP_006151217.1).
- 2-deoxyadenosine + phosphate <-> 2-Deoxy-D-ribose 1-phosphate + Adenine in the cytosol. Purine-Nucleoside Phosphorylase (Deoxyadenosine) (EC 2.4.2.1), encoded by (HMPREF9967_RS10465 or HMPREF9967_RS10480) or (WP_006151217.1 or WP_006151192.1).
- Deoxyinosine + phosphate <-> 2-Deoxy-D-ribose 1-phosphate + Hypoxanthine in the cytosol. Purine-Nucleoside Phosphorylase (Deoxyinosine) (EC 2.4.2.1, 2.4.2.4), encoded by (HMPREF9967_RS10480 or HMPREF9967_RS10465) or (WP_006151217.1 or WP_006151192.1).
- Inosine + phosphate <-> Hypoxanthine + alpha-D-Ribose 1-phosphate in the cytosol. Purine-Nucleoside Phosphorylase (Inosine) (EC 2.4.2.1, 2.4.2.15), encoded by (HMPREF9967_RS10480 or HMPREF9967_RS10465) or (WP_006151192.1 or WP_006151217.1).
- phosphate + Urate-3-ribonucleoside <-> alpha-D-Ribose 1-phosphate + Urate in the cytosol. Urate-3-ribonucleoside:orthophosphate D-ribosyltransferase, encoded by WP_006151235.1 or HMPREF9967_RS10515.
- 5-Ureido-4-imidazole carboxylate + H2O + 2 H+ <-> 4-Amino-5-imidazolecarboxylic acid + CO2 + Ammonium in the cytosol. 5-Ureido-4-imidazole carboxylate hydrolase, encoded by HMPREF9967_RS07965 or WP_006150734.1.
- H2O + Ureidoglycine <-> Ammonium + (-)-Ureidoglycolate in the cytosol. Ureidoglycine aminohydrolase (EC 3.5.3.26), encoded by WP_006150734.1 or HMPREF9967_RS07965.
- 5-Phospho-alpha-D-ribose 1-diphosphate + Xanthine -> Diphosphate + Xanthosine 5-phosphate in the cytosol. xanthine phosphoribosyltransferase (EC 2.4.2.22, 2.4.2.8), encoded by HMPREF9967_RS07190 or (WP_006151148.1 or HMPREF9967_RS10010).
- H2O + NAD+ + Xanthine -> H+ + NADH + Urate in the cytosol. Xanthine:NAD+ Oxidoreductase (EC 1.17.1.4), encoded by unknown gene and (HMPREF9967_RS08285 or HMPREF9967_RS07750) and unknown gene.